A KEGG organism pathway
Organism: Lactobacillus delbrueckii subsp. bulgaricus ATCC BAA-365 (Prokaryotes > Bacteria > Bacilli > Lactobacillus)
The steps and any description are KEGG's general ones. This genome's genes are matched to them by orthology.

[Reaction sequence 1]
1) D-Glucose 1-phosphate => dTDP-glucose. dTTP + D-Glucose 1-phosphate <=> Diphosphate + dTDP-glucose (R02328, EC 2.7.7.24). Catalysed by glucose-1-phosphate thymidylyltransferase: LBUL_1570.
2) dTDP-glucose => dTDP-4-oxo-6-deoxy-D-glucose. dTDP-glucose <=> dTDP-4-oxo-6-deoxy-D-glucose + H2O (R06513, EC 4.2.1.46). Catalysed by dTDP-glucose 4,6-dehydratase: LBUL_1838.
3) dTDP-4-oxo-6-deoxy-D-glucose <=> dTDP-4-dehydro-beta-L-rhamnose (R06514, EC 5.1.3.13). Catalysed by dTDP-4-dehydrorhamnose 3,5-epimerase: LBUL_1836.
4) dTDP-4-dehydro-beta-L-rhamnose => dTDP-L-rhamnose. dTDP-L-rhamnose + NADP+ <=> dTDP-4-dehydro-beta-L-rhamnose + NADPH + H+ (R02777, EC 1.1.1.133). Catalysed by dTDP-4-dehydrorhamnose reductase: LBUL_1835.

[Further reactions]
D-Glucose 1-phosphate <=> D-Glucose 6-phosphate (R08639, EC 5.4.2.2). Catalysed by phosphoglucomutase: LBUL_1643.
D-Glucose => D-Glucose 6-phosphate. ATP + D-Glucose <=> ADP + D-Glucose 6-phosphate (R00299, EC 2.7.1.2). Catalysed by glucokinase: LBUL_0099.

Name of this pathway: Streptomycin biosynthesis - Lactobacillus delbrueckii subsp. bulgaricus ATCC BAA-365
KEGG pathway lbu00521
Class: Metabolism > Biosynthesis of other secondary metabolites

[Modules complete in this genome]
dTDP-L-Rha biosynthesis, Glc-1P => dTDP-L-Rha (M00793)
